Methane metabolism in Ligilactobacillus salivarius
Subsystem of Lactobacillus salivarius strain ZLS006 (Tjmoutinho/Lactobacillus), a genome-scale metabolic model of Ligilactobacillus salivarius. It holds 3 reactions and 5 genes.
The model file names no subsystems; reactions are grouped by the subsystem or pathway that their identifiers have in BiGG, VMH, KEGG or MetaCyc, so a group may be only a fragment of its pathway.

- ATP + D-fructose-6-phosphate <=> ADP + H+ + D-fructose-1,6-bisphosphate in the cytosol. ATP:D-fructose-6-phosphate 1-phosphotransferase (EC 2.7.1.11), encoded by 1624__SBML_DOTOSBML_DOT__peg_._923 or (1624__SBML_DOTOSBML_DOT__peg_._118 or 1624__SBML_DOTOSBML_DOT__peg_._1302).
- H2O + D-fructose-1,6-bisphosphate => Phosphate + D-fructose-6-phosphate in the cytosol. D-Fructose-1,6-bisphosphate 1-phosphohydrolase (EC 3.1.3.11), encoded by 1624__SBML_DOTOSBML_DOT__peg_._1942.
- D-fructose-1,6-bisphosphate <=> Glycerone-phosphate + Glyceraldehyde3-phosphate in the cytosol. D-fructose-1,6-bisphosphate D-glyceraldehyde-3-phosphate-lyase (glycerone-phosphate-forming) (EC 4.1.2.13), encoded by 1624__SBML_DOTOSBML_DOT__peg_._1424.

Genes: 1624__SBML_DOTOSBML_DOT__peg_._923, 1624__SBML_DOTOSBML_DOT__peg_._118, 1624__SBML_DOTOSBML_DOT__peg_._1302, 1624__SBML_DOTOSBML_DOT__peg_._1942, 1624__SBML_DOTOSBML_DOT__peg_._1424